iCN718 strain model 696749.3: Sulfur metabolism
Organism: Acinetobacter baumannii strain 696749.3
6 reactions and 6 genes.

- ATP C10H12N5O13P3 + H+ + Sulfate → Adenosine 5'-phosphosulfate + Diphosphate in the cytosol. Sulfate adenylyltransferase (EC 2.7.7.4), encoded by ABAYE2790 and ABAYE2791.
- Adenosine 5'-phosphosulfate + ATP C10H12N5O13P3 → ADP C10H12N5O10P2 + H+ + 3'-Phosphoadenylyl sulfate in the cytosol. Adenylyl-sulfate kinase (EC 2.7.1.25), encoded by ABAYE2790.
- 3'-Phosphoadenylyl sulfate + Reduced thioredoxin → 2 H+ + Adenosine 3',5'-bisphosphate + Sulfite + Oxidized thioredoxin in the cytosol. Phosphoadenylyl-sulfate reductase (thioredoxin) (EC 1.8.4.8), encoded by ABAYE0709.
- H2O + Adenosine 3',5'-bisphosphate → AMP C10H12N5O7P + Phosphate in the cytosol. 3',5'-bisphosphate nucleotidase (EC 3.1.3.7, 3.1.3.97), encoded by ABAYE2037.
- 5 H+ + 3 NADPH + Sulfite → 3 H2O + Hydrogen sulfide + 3 NADP+ in the cytosol. Sulfite reductase (NADPH2) (EC 1.8.1.2), encoded by ABAYE0634 or ABAYE0682.
- 3 H2O + 3 NADP+ + Selenite → 4 H+ + 3 NADPH + Selenate in the cytosol. SULRSI, encoded by ABAYE0634.

Genes: ABAYE2790, ABAYE2791, ABAYE0709, ABAYE0634, ABAYE0682, ABAYE2037